Vitamin B2 metabolism in Streptococcus pneumoniae 5185 06
Subsystem of AGORA2 Streptococcus pneumoniae 5185 06, a genome-scale metabolic model of Streptococcus pneumoniae 5185 06, version 2.01. It holds 10 reactions and 9 genes.

1. 3,4-Dihydroxy-2-butanone-4-phosphate synthase, EC 4.1.99.12
   D-ribulose 5-phosphate(2-) -> 3,4-dihydroxy-2-butanone 4-phosphate + Formate + H+  (cytosol)
   Genes: 760868.3.171_6.peg
   MetaNetX MNXR26412

2. riboflavin synthase, EC 2.5.1.9
   4-(1-D-Ribitylamino)-5-aminouracil + 3,4-dihydroxy-2-butanone 4-phosphate -> 6,7-Dimethyl-8-(1-D-ribityl)lumazine + 2 H2O + phosphate  (cytosol)
   Genes: 760868.3.170_8.peg
   MetaNetX MNXR82301

3. riboflavin synthase, EC 2.5.1.9
   2 6,7-Dimethyl-8-(1-D-ribityl)lumazine -> 4-(1-D-Ribitylamino)-5-aminouracil + Riboflavin  (cytosol)
   Genes: 760868.3.172_10.peg
   MetaNetX MNXR84099

4. Riboflavin Kinase, EC 2.7.1.26
   ATP + Riboflavin -> ADP + FMN + H+  (cytosol)
   Genes: 760868.3.777_19_17.peg
   KEGG R00549; MetaNetX MNXR103429

5. FMN Adenylyltransferase, EC 2.7.7.2
   ATP + FMN + H+ -> FAD + Diphosphate  (cytosol)
   Genes: 760868.3.777_19_17.peg
   Rhea 17240; KEGG R00161; MetaNetX MNXR95501

6. diaminohydroxyphosphoribosylaminopryrimidine deaminase (25drapp), EC 3.5.4.26
   2,5-Diamino-6-(ribosylamino)-4-(3H)-pyrimidinone 5-phosphate + H2O + H+ -> 5-Amino-6-(5-phosphoribosylamino)uracil + Ammonium  (cytosol)
   Genes: 760868.3."173_2_5.peg or 760868.3.174_2_5".peg

7. 5-amino-6-(5-phosphoribosylamino)uracil reductase, EC 1.1.1.193
   5-Amino-6-(5-phosphoribosylamino)uracil + H+ + NADPH -> 5-Amino-6-(5-phosphoribitylamino)uracil + NADP+  (cytosol)
   Genes: 760868.3."173_2_5.peg or 760868.3.174_2_5".peg
   MetaNetX MNXR745

8. Ferroxidase, EC 1.16.3.1
   4 Fe2+ + 4 H+ + O2 -> 4 Fe3+ + 2 H2O  (cytosol)
   Genes: SPAR127_RS10335
   MetaNetX MNXR2250

9. GTP cyclohydrolase II, EC 3.5.4.25
   GTP + 3 H2O -> 2,5-Diamino-6-hydroxy-4-(5-phosphoribosylamino)-pyrimidine + Formate + 2 H+ + Diphosphate  (cytosol)
   Genes: 760868.3.171_6.peg
   MetaNetX MNXR2835

10. GTP diphosphokinase, EC 2.7.6.5
   ATP + GTP -> AMP + Guanosine 3-diphosphate 5-triphosphate + H+  (cytosol)
   Genes: SPAR127_RS10675 or SPAR127_RS06930
   MetaNetX MNXR69192

Genes: 760868.3."173_2_5.peg, 760868.3.174_2_5".peg, 760868.3.171_6.peg, SPAR127_RS10335, 760868.3.777_19_17.peg, SPAR127_RS10675, SPAR127_RS06930, 760868.3.170_8.peg, 760868.3.172_10.peg